One subsystem of AGORA2 Fusobacterium necrophorum D12, a genome-scale metabolic model of Fusobacterium necrophorum D12, version 2.01: 18 reactions and 5 genes.

- L-alanyl-L-aspartate + H2O ⇌ L-alanine + L-aspartate in the cytosol. Hydrolysis of L-alanyl-L-aspartate (EC 3.4.11.23), encoded by 556263.3.peg.1482 or 556263.3.peg.1495 or 556263.3.peg.1670 or 556263.3.peg.1967 or 556263.3.peg.886.
- L-alanyl-L-glutamine + H2O ⇌ L-alanine + L-glutamine in the cytosol. Hydrolysis of L-alanyl-L-glutamine (EC 3.4.11.23), encoded by 556263.3.peg.1482 or 556263.3.peg.1495 or 556263.3.peg.1670 or 556263.3.peg.1967 or 556263.3.peg.886.
- L-alanyl-L-glutamate + H2O ⇌ L-alanine + L-glutamate in the cytosol. Hydrolysis of L-alanyl-L-glutamate (EC 3.4.11.23), encoded by 556263.3.peg.1482 or 556263.3.peg.1495 or 556263.3.peg.1670 or 556263.3.peg.1967 or 556263.3.peg.886.
- L-alanylglycine + H2O ⇌ L-alanine + Glycine in the cytosol. Hydrolysis of L-alanylglycine (EC 3.4.11.23), encoded by 556263.3.peg.1482 or 556263.3.peg.1495 or 556263.3.peg.1670 or 556263.3.peg.1967 or 556263.3.peg.886.
- L-alanyl-L-histidine + H2O ⇌ L-alanine + L-histidine in the cytosol. Hydrolysis of L-alanyl-L-histidine (EC 3.4.11.23), encoded by 556263.3.peg.1482 or 556263.3.peg.1495 or 556263.3.peg.1670 or 556263.3.peg.1967 or 556263.3.peg.886.
- L-alanyl-L-leucine + H2O ⇌ L-alanine + L-leucine in the cytosol. Hydrolysis of L-alanyl-L-leucine (EC 3.4.11.23), encoded by 556263.3.peg.1482 or 556263.3.peg.1495 or 556263.3.peg.1670 or 556263.3.peg.1967 or 556263.3.peg.886.
- L-alanyl-L-threonine + H2O ⇌ L-alanine + L-threonine in the cytosol. Hydrolysis of L-alanyl-L-threonine (EC 3.4.11.23), encoded by 556263.3.peg.1482 or 556263.3.peg.1495 or 556263.3.peg.1670 or 556263.3.peg.1967 or 556263.3.peg.886.
- H2O + L-methionyl-L-alanine ⇌ L-alanine + L-methionine in the cytosol. Hydrolysis of L-methionyl-L-alanine (EC 3.4.11.23), encoded by 556263.3.peg.1482 or 556263.3.peg.1495 or 556263.3.peg.1670 or 556263.3.peg.1967 or 556263.3.peg.886.
- Glycyl-L-methionine + H2O ⇌ Glycine + L-methionine in the cytosol. Hydrolysis of Glycyl-L-methionine (EC 3.4.11.23), encoded by 556263.3.peg.1482 or 556263.3.peg.1495 or 556263.3.peg.1670 or 556263.3.peg.1967 or 556263.3.peg.886.
- Glycyl-L-asparagine + H2O ⇌ L-asparagine + Glycine in the cytosol. Hydrolysis of Glycyl-L-asparagine (EC 3.4.11.23), encoded by 556263.3.peg.1482 or 556263.3.peg.1495 or 556263.3.peg.1670 or 556263.3.peg.1967 or 556263.3.peg.886.
- Glycyl-L-aspartate + H2O ⇌ L-aspartate + Glycine in the cytosol. Hydrolysis of Glycyl-L-aspartate (EC 3.4.11.23), encoded by 556263.3.peg.1482 or 556263.3.peg.1495 or 556263.3.peg.1670 or 556263.3.peg.1967 or 556263.3.peg.886.
- Glycyl-L-glutamine + H2O ⇌ L-glutamine + Glycine in the cytosol. Hydrolysis of Glycyl-L-glutamine (EC 3.4.11.23), encoded by 556263.3.peg.1482 or 556263.3.peg.1495 or 556263.3.peg.1670 or 556263.3.peg.1967 or 556263.3.peg.886.
- Glycyl-L-glutamate + H2O ⇌ L-glutamate + Glycine in the cytosol. Hydrolysis of Glycyl-L-glutamate (EC 3.4.11.23), encoded by 556263.3.peg.1482 or 556263.3.peg.1495 or 556263.3.peg.1670 or 556263.3.peg.1967 or 556263.3.peg.886.
- Glycylleucine + H2O ⇌ Glycine + L-leucine in the cytosol. Hydrolysis of Glycylleucine (EC 3.4.11.2), encoded by 556263.3.peg.1482 or 556263.3.peg.1495 or 556263.3.peg.1670 or 556263.3.peg.1967 or 556263.3.peg.886.
- Glycylphenylalanine + H2O ⇌ Glycine + L-phenylalanine in the cytosol. Hydrolysis of Glycylphenylalanine (EC 3.4.11.2), encoded by 556263.3.peg.1482 or 556263.3.peg.1495 or 556263.3.peg.1670 or 556263.3.peg.1967 or 556263.3.peg.886.
- Glycylproline + H2O ⇌ Glycine + L-proline in the cytosol. Hydrolysis of Prolylglycine (EC 3.4.13.18), encoded by 556263.3.peg.1482 or 556263.3.peg.1495 or 556263.3.peg.1670 or 556263.3.peg.1967 or 556263.3.peg.886.
- Glycyl-L-tyrosine + H2O ⇌ Glycine + L-tyrosine in the cytosol. Hydrolysis of Glycyl-L-tyrosine (EC 3.4.11.23), encoded by 556263.3.peg.1482 or 556263.3.peg.1495 or 556263.3.peg.1670 or 556263.3.peg.1967 or 556263.3.peg.886.
- Gly-Cys + H2O → L-cysteine + Glycine in the cytosol. Gly-Cys aminopeptidase, encoded by 556263.3.peg.1482 or 556263.3.peg.1495 or 556263.3.peg.1670 or 556263.3.peg.1967 or 556263.3.peg.886.

Subsystem: Peptide metabolism